Organism: Saccharomyces cerevisiae S288C
Source: YMDB

Proteins
Probable 1-acyl-sn-glycerol-3-phosphate acyltransferase (SLC1, YDL052C, P33333); Glycerol-3-phosphate O-acyltransferase 1 (GPT1, YBL011W, P32784); Glycerol-3-phosphate O-acyltransferase 2 (GPT2, YKR067W, P36148); Lysophospholipid acyltransferase (ALE1, YOR175C, Q08548); CDP-diacylglycerol--glycerol-3-phosphate 3-phosphatidyltransferase (PGS1, YCL004W, P25578); Phosphatidate cytidylyltransferase (CDS1, YBR029C, P38221); Cardiolipin synthase (CRD1, YDL142C, Q07560); Lipase 5 (TGL5, YOR081C, Q12043); Lipase 4 (TGL4, YKR089C, P36165); Phosphatidylglycerophosphatase GEP4, mitochondrial (GEP4, YHR100C, P38812); Taz1p (N1NWI7); Cld1p (N1P9W4); Mitochondrial distribution and morphology protein 35 (MDM35, YKL053C-A, O60200); Mitochondrial distribution and morphology protein 10 (MDM10, YAL010C, P18409); Maintenance of mitochondrial morphology protein 1 (MMM1, YLL006W, P41800); Mitochondrial distribution and morphology protein 34 (MDM34, YGL219C, P53083); Phosphatidate cytidylyltransferase, mitochondrial (TAM41, YGR046W, P53230); Protein UPS1, mitochondrial (UPS1, YLR193C, Q05776); Lysophosphatidic acid:oleoyl-CoA acyltransferase 1 (LOA1, YPR139C, Q06508); Mitochondrial distribution and morphology protein 12 (MDM12, YOL009C, Q92328)

Metabolites
Coenzyme A; Glycerol 3-phosphate; Pyrophosphate; LPA(16:0/0:0); Cytidine triphosphate; Palmityl-CoA; Dihydroxyacetone phosphate; Cytidine monophosphate; NADPH; NADP; hexadec-2-enoyl-CoA; palmitoyl-CoA; hydron; water; phosphate; PA(16:0/16:1(9Z)); CL(14:0/18:1(11Z)/18:1(9Z)/18:1(11Z)); 1-MLCL(0:0/16:0/16:0/16:0); 2-MLCL(16:0/16:0/16:0/0:0); CDP-DG(14:0/18:1(11Z)); CDP-DG(18:1(9Z)/18:1(11Z)); PA(14:0/18:1(11Z)); PGP(14:0/18:1(11Z)); PG(14:0/18:1(11Z)); Glycerone phosphate

Reactions of these enzymes among the pathway's metabolites
1. PA(14:0/18:1(11Z)) + Hydrogen Ion + Cytidine triphosphate => Pyrophosphate + CDP-DG(14:0/18:1(11Z)); enzyme: Phosphatidate cytidylyltransferase (CDS1), Phosphatidate cytidylyltransferase, mitochondrial (TAM41)
2. CDP-DG(14:0/18:1(11Z)) + Glycerol 3-phosphate => PGP(14:0/18:1(11Z)) + Hydrogen Ion + Cytidine monophosphate; enzyme: CDP-diacylglycerol--glycerol-3-phosphate 3-phosphatidyltransferase (PGS1)
3. PGP(14:0/18:1(11Z)) + Water => Phosphate + PG(14:0/18:1(11Z)); enzyme: Phosphatidylglycerophosphatase GEP4, mitochondrial (GEP4)
4. PG(14:0/18:1(11Z)) + CDP-DG(18:1(9Z)/18:1(11Z)) => Cytidine monophosphate + Hydrogen Ion + CL(14:0/18:1(11Z)/18:1(9Z)/18:1(11Z)); enzyme: Cardiolipin synthase (CRD1)
5. CL(14:0/18:1(11Z)/18:1(9Z)/18:1(11Z)) => 1-MLCL(0:0/16:0/16:0/16:0); enzyme: Cld1p (N1P9W4)
6. 2-MLCL(16:0/16:0/16:0/0:0) => CL(14:0/18:1(11Z)/18:1(9Z)/18:1(11Z)); enzyme: Taz1p (N1NWI7)

Pathway: Cardiolipin Biosynthesis CL(14:0/18:1(11Z)/18:1(9Z)/18:1(11Z)) (PW009273)